Pantothenate and CoA biosynthesis in Arabidopsis thaliana
Subsystem of Model Exported from COBRA Toolbox (emilpaulitz/PCM), a genome-scale metabolic model of Arabidopsis thaliana. It holds 7 reactions and 15 genes.

1. L-Valine:2-oxoglutarate aminotransferase, EC 2.6.1.42
   alpha-Ketoglutarate, 2-Oxoglutarate + L-Valine <=> Glutamate + 3-Methyl-2-oxobutanoate  (chloroplast)
   Genes: LOC107796186 or LOC107824411

2. (R)-2,3-Dihydroxy-3-methylbutanoate hydro-lyase, EC 4.2.1.9
   (R)-2,3-dihydroxy-3-methylbutanoate <=> H2O, water + 3-Methyl-2-oxobutanoate  (chloroplast)
   Genes: LOC107782074 or lcl_NW_015799364.1_prot_XP_016464930.1_5745 or lcl_NW_015908282.1_prot_XP_016458389.1_52023

3. 3-aminopropanal:NAD+ oxidoreductase, EC 1.2.1.19, 1.2.1.3, 1.2.1.5
   H2O, water + Nicotinamide adenine dinucleotide + 3-Aminopropanal => Nicotinamide adenine dinucleotide - reduced + H+, proton + beta-Alanine  (chloroplast)
   Genes: ALDH3I1 [At4g34240] or ALDH10A8 [At1g74920]
   Note: Imported from aragem model, gpr from Uniprot

4. (R)-2,3-dihydroxy-3-methylbutanoate:NADP+ oxidoreductase (isomerizing), EC 1.1.1.86
   Nicotinamide adenine dinucleotide phosphate + (R)-2,3-dihydroxy-3-methylbutanoate <=> Nicotinamide adenine dinucleotide phosphate - reduced + H+, proton + 2-Acetolactate  (chloroplast)
   Genes: LOC107775146 or LOC107779760 or LOC107820600 or LOC107821876 or lcl_NW_015825641.1_prot_XP_016502402.1_16048 or lcl_NW_015829621.1_prot_XP_016503819.1_17326 or lcl_NW_015905488.1_prot_XP_016455731.1_49635

5. 5,6-Dihydrouracil:NADP+ oxidoreductase, EC 1.3.1.2
   Nicotinamide adenine dinucleotide phosphate + 5,6-Dihydrouracil <=> Nicotinamide adenine dinucleotide phosphate - reduced + H+, proton + Uracil  (chloroplast)
   Genes: PYD1 [At3g17810]

6. 3-ureidopropanoate amidohydrolase, EC 3.5.1.6
   H2O, water + H+, proton + 3-Ureidopropionate => CO2, carbon dioxide + Ammonia + beta-Alanine  (chloroplast)
   Genes: unknown gene
   Note: Evidence and GPR from Uniprot or BRENDA

7. 5,6-dihydrouracil amidohydrolase, EC 3.5.2.2
   H2O, water + 5,6-Dihydrouracil <=> 3-Ureidopropionate  (chloroplast)
   Genes: unknown gene
   Note: Evidence and GPR from Uniprot or BRENDA